Starch and sucrose metabolism in Staphylococcus aureus subsp aureus NBRC 100910
Subsystem of AGORA2 Staphylococcus aureus subsp aureus NBRC 100910, a genome-scale metabolic model of Staphylococcus aureus subsp aureus NBRC 100910, version 2.01. It holds 5 reactions and 3 genes.

- H2O + Sucrose 6-phosphate => D-Fructose + D-Glucose 6-phosphate in the cytosol. beta-fructofuranosidase (EC 3.2.1.26), no gene assigned.
- H2O + Maltose => 2 D-glucose in the cytosol. Alpha-Glucosidase (EC 3.2.1.20), encoded by SAUA01S_RS00955.
- H2O + Maltose 6-phosphate => D-Glucose 6-phosphate + D-glucose in the cytosol. maltose-6-phosphate hydrolase (EC 3.2.1.122), no gene assigned.
- Acetyl-CoA + Maltose <=> Acetyl-maltose + CoA in the cytosol. maltose O-acetyltransferase (EC 2.3.1.79), encoded by SAUA01S_RS10575.
- H2O + alpha,alpha-Trehalose 6-phosphate => D-Glucose 6-phosphate + D-glucose in the cytosol. trehalose-6-phosphate hydrolase (EC 3.2.1.93), encoded by SAUA01S_RS05960.

Genes: SAUA01S_RS00955, SAUA01S_RS10575, SAUA01S_RS05960